AGORA2 Campylobacter jejuni subsp jejuni IA3902: Pyrimidine catabolism
Organism: Campylobacter jejuni subsp jejuni IA3902
9 reactions and 7 genes.

reaction | equation | compartment | EC | gene rule | PMID
2DOHMC5DPT: ATP:2-deoxy-5-hydroxymethylcytidine-5-diphosphate phosphotransferase | 2-Deoxy-5-hydroxymethylcytidine-5-diphosphate + ATP <-> 2-Deoxy-5-hydroxymethylcytidine-5-triphosphate + ADP | cytosol | - | WP_002858685.1 | -
CYTD: Cytidine Deaminase | Cytidine + H2O + H+ -> Ammonium + Uridine | cytosol | 3.5.4.5 | CJSA_RS04245 | -
DCYTD: Deoxycytidine Deaminase | Deoxycytidine + H2O + H+ -> Deoxyuridine + Ammonium | cytosol | 3.5.4.5 | CJSA_RS04245 | -
DHPM1: Dihydropyrimidinase (5, 6-Dihydrouracil) | 5,6-dihydrouracil + H2O -> N-carbamoyl-beta-alaninate + H+ | cytosol | 3.5.2.2 | CJSA_RS01460 | -
DUTPDP: DUTP Diphosphatase | dUTP + H2O -> dUMP + H+ + Diphosphate | cytosol | 3.6.1.-, 3.6.1.23, 3.6.1.9 | CJSA_RS01055 or WP_002836742.1 | -
NTD1: 5-Nucleotidase (dUMP) | dUMP + H2O -> Deoxyuridine + phosphate | cytosol | 3.1.3.5, 3.1.3.89 | CJSA_RS01430 | -
r0236: 5, 6-Dihydrouracil:NAD+ Oxidoreductase | 5,6-dihydrouracil + NAD+ -> H+ + NADH + uracil | cytosol | 1.3.1.1 | WP_002860599.1 | -
r0330: 5, 6-Dihydrothymine:NAD+ Oxidoreductase | H+ + NADH + Thymine -> 5,6-dihydrothymine + NAD+ | cytosol | 1.3.1.1 | WP_002860599.1 | -
DHPM2: Dihydropyrimidinase (Dihydrothymine) | 5,6-dihydrothymine + H2O -> 3-Ureidoisobutyrate + H+ | cytosol | 3.5.2.2 | CJSA_RS01460 | -